Serinicoccus-marinus (paromita98/RECONSTRUCTION-OF-GENOME-SCALE-METABOLIC-MODEL): glycolysis III (from glucose)
Organism: Serinicoccus marinus
42 reactions and 7 genes.

1. ATP:D-glucose 6-phosphotransferase, EC 2.7.1.1, 2.7.1.2
   D-Glucose + ATP -> H+ + ADP + D-glucose-6-phosphate  (cytosol)

2. D-glucose-6-phosphate aldose-ketose-isomerase, EC 5.3.1.9
   D-glucose-6-phosphate <-> D-fructose-6-phosphate  (cytosol)

3. ATP:D-fructose-6-phosphate 1-phosphotransferase, EC 2.7.1.11
   ATP + D-fructose-6-phosphate -> H+ + ADP + D-fructose-1,6-bisphosphate  (cytosol)
   Genes: NZ_CP043808_1_3138181_3139197

4. D-fructose-1,6-bisphosphate D-glyceraldehyde-3-phosphate-lyase (glycerone-phosphate-forming), EC 4.1.2.13, 4.1.2.7
   D-fructose-1,6-bisphosphate <-> Glycerone-phosphate + Glyceraldehyde3-phosphate  (cytosol)

5. D-glyceraldehyde-3-phosphate aldose-ketose-isomerase, EC 5.3.1.1
   Glyceraldehyde3-phosphate <-> Glycerone-phosphate  (cytosol)
   Genes: NZ_CP043808_1_1777732_1776959

6. Sedoheptulose 1,7-bisphosphate D-glyceraldehyde-3-phosphate-lyase, EC 4.1.2.13, 4.1.2.7
   Sedoheptulose 1,7-bisphosphate <-> Glycerone-phosphate + D-Erythrose4-phosphate  (cytosol)

7. D-Fructose 1-phosphate D-glyceraldehyde-3-phosphate-lyase, EC 4.1.2.13, 4.1.2.7
   D-fructose-1-phosphate <-> Glycerone-phosphate + D-Glyceraldehyde  (cytosol)

8. beta-D-fructose-1,6-bisphosphate D-glyceraldehyde-3-phosphate-lyase (glycerone-phosphate-forming), EC 4.1.2.13, 4.1.2.7
   1,6-di-O-phosphonato-beta-D-fructofuranose <-> Glycerone-phosphate + Glyceraldehyde3-phosphate  (cytosol)

9. D-Glyceraldehyde-3-phosphate:NAD+ oxidoreductase(phosphorylating), EC 1.2.1.12
   Phosphate + NAD + Glyceraldehyde3-phosphate <-> H+ + NADH + 1,3-Bisphospho-D-glycerate  (cytosol)
   Genes: NZ_CP043808_1_1779949_1778963

10. ATP:3-phospho-D-glycerate 1-phosphotransferase, EC 2.7.2.3
   3-Phosphoglycerate + ATP <-> ADP + 1,3-Bisphospho-D-glycerate  (cytosol)
   Genes: NZ_CP043808_1_1778951_1777737

11. CTP:D-fructose-6-phosphate 1-phosphotransferase, EC 2.7.1.11
   CTP + D-fructose-6-phosphate -> H+ + CDP + D-fructose-1,6-bisphosphate  (cytosol)
   Genes: NZ_CP043808_1_3138181_3139197

12. CTP:pyruvate 2-O-phosphotransferase, EC 2.7.1.40
   H+ + Phosphoenolpyruvate + CDP -> Pyruvate + CTP  (cytosol)
   Genes: NZ_CP043808_1_1817738_1816320

13. CTP:Sedoheptulose 7-phosphate 1-phosphotransferase, EC 2.7.1.11
   CTP + Sedoheptulose7-phosphate -> H+ + CDP + Sedoheptulose 1,7-bisphosphate  (cytosol)
   Genes: NZ_CP043808_1_3138181_3139197

14. CTP:D-Tagatose 6-phosphate 1-phosphotransferase, EC 2.7.1.11
   CTP + D-Tagatose 6-phosphate -> H+ + CDP + D-Tagatose 1,6-biphosphate  (cytosol)
   Genes: NZ_CP043808_1_3138181_3139197

15. CTP:D-fructose-6-phosphate 1-phosphotransferase, EC 2.7.1.11
   CTP + 6-O-phosphonato-beta-D-fructofuranose -> H+ + CDP + 1,6-di-O-phosphonato-beta-D-fructofuranose  (cytosol)
   Genes: NZ_CP043808_1_3138181_3139197

16. UTP:D-fructose-6-phosphate 1-phosphotransferase, EC 2.7.1.11
   UTP + D-fructose-6-phosphate -> H+ + UDP + D-fructose-1,6-bisphosphate  (cytosol)
   Genes: NZ_CP043808_1_3138181_3139197

17. ITP:D-fructose-6-phosphate 1-phosphotransferase, EC 2.7.1.11
   ITP + D-fructose-6-phosphate -> H+ + IDP + D-fructose-1,6-bisphosphate  (cytosol)
   Genes: NZ_CP043808_1_3138181_3139197

18. ITP:pyruvate 2-O-phosphotransferase, EC 2.7.1.40
   H+ + Phosphoenolpyruvate + IDP -> Pyruvate + ITP  (cytosol)
   Genes: NZ_CP043808_1_1817738_1816320

19. ITP:Sedoheptulose 7-phosphate 1-phosphotransferase, EC 2.7.1.11
   ITP + Sedoheptulose7-phosphate -> H+ + IDP + Sedoheptulose 1,7-bisphosphate  (cytosol)
   Genes: NZ_CP043808_1_3138181_3139197

20. ITP:D-Tagatose 6-phosphate 1-phosphotransferase, EC 2.7.1.11
   ITP + D-Tagatose 6-phosphate -> H+ + IDP + D-Tagatose 1,6-biphosphate  (cytosol)
   Genes: NZ_CP043808_1_3138181_3139197

21. ITP:D-fructose-6-phosphate 1-phosphotransferase, EC 2.7.1.11
   ITP + 6-O-phosphonato-beta-D-fructofuranose -> H+ + IDP + 1,6-di-O-phosphonato-beta-D-fructofuranose  (cytosol)
   Genes: NZ_CP043808_1_3138181_3139197

22. beta-D-Glucose 6-phosphate ketol-isomerase, EC 5.3.1.9
   beta-D-Glucose 6-phosphate <-> D-fructose-6-phosphate  (cytosol)

23. alpha-D-Glucose 6-phosphate ketol-isomerase, EC 5.3.1.9
   D-glucose-6-phosphate <-> beta-D-Glucose 6-phosphate  (cytosol)

24. 2-phospho-D-glycerate hydro-lyase (phosphoenolpyruvate-forming), EC 4.2.1.11
   2-Phospho-D-glycerate <-> H2O + Phosphoenolpyruvate  (cytosol)
   Genes: NZ_CP043808_1_557646_558617

25. ATP:pyruvate 2-O-phosphotransferase, EC 2.7.1.40
   H+ + ADP + Phosphoenolpyruvate -> Pyruvate + ATP  (cytosol)
   Genes: NZ_CP043808_1_1817738_1816320

26. GTP:pyruvate 2-O-phosphotransferase, EC 2.7.1.40
   H+ + Phosphoenolpyruvate + GDP -> Pyruvate + GTP  (cytosol)
   Genes: NZ_CP043808_1_1817738_1816320

27. UTP:pyruvate 2-O-phosphotransferase, EC 2.7.1.40
   H+ + UDP + Phosphoenolpyruvate -> Pyruvate + UTP  (cytosol)
   Genes: NZ_CP043808_1_1817738_1816320

28. UTP:Sedoheptulose 7-phosphate 1-phosphotransferase, EC 2.7.1.11
   UTP + Sedoheptulose7-phosphate -> H+ + UDP + Sedoheptulose 1,7-bisphosphate  (cytosol)
   Genes: NZ_CP043808_1_3138181_3139197

29. UTP:D-Tagatose 6-phosphate 1-phosphotransferase, EC 2.7.1.11
   UTP + D-Tagatose 6-phosphate -> H+ + UDP + D-Tagatose 1,6-biphosphate  (cytosol)
   Genes: NZ_CP043808_1_3138181_3139197

30. UTP:D-fructose-6-phosphate 1-phosphotransferase, EC 2.7.1.11
   UTP + 6-O-phosphonato-beta-D-fructofuranose -> H+ + UDP + 1,6-di-O-phosphonato-beta-D-fructofuranose  (cytosol)
   Genes: NZ_CP043808_1_3138181_3139197

31. dATP:pyruvate 2-O-phosphotransferase, EC 2.7.1.40
   H+ + Phosphoenolpyruvate + dADP -> Pyruvate + dATP  (cytosol)
   Genes: NZ_CP043808_1_1817738_1816320

32. dGTP:pyruvate 2-O-phosphotransferase, EC 2.7.1.40
   H+ + Phosphoenolpyruvate + dGDP -> Pyruvate + dGTP  (cytosol)
   Genes: NZ_CP043808_1_1817738_1816320

33. NTP:pyruvate O2-phosphotransferase, EC 2.7.1.40
   H+ + Phosphoenolpyruvate + NDP -> Pyruvate + NTP  (cytosol)
   Genes: NZ_CP043808_1_1817738_1816320

34. 2,3-bisphospho-D-glycerate 2-phosphohydrolase, EC 5.4.2.11, 3.1.3.13
   H2O + DPG -> Phosphate + 2 H+ + 3-Phosphoglycerate  (cytosol)
   Genes: NZ_CP043808_1_2774420_2773683

35. 2-Phospho-D-glycerate 2,3-phosphomutase, EC 5.4.2.11, 3.1.3.13
   2-Phospho-D-glycerate <-> 3-Phosphoglycerate  (cytosol)
   Genes: NZ_CP043808_1_2774420_2773683

36. ATP:beta-D-glucose 6-phosphotransferase, EC 2.7.1.1, 2.7.1.2
   beta-D-Glucose + ATP -> H+ + ADP + beta-D-Glucose 6-phosphate  (cytosol)

37. ATP:Sedoheptulose 7-phosphate 1-phosphotransferase, EC 2.7.1.11
   ATP + Sedoheptulose7-phosphate -> H+ + ADP + Sedoheptulose 1,7-bisphosphate  (cytosol)
   Genes: NZ_CP043808_1_3138181_3139197

38. ATP:D-tagatose-6-phosphate 1-phosphotransferase, EC 2.7.1.144
   ATP + D-Tagatose 6-phosphate -> H+ + ADP + D-Tagatose 1,6-biphosphate  (cytosol)
   Genes: NZ_CP043808_1_3138181_3139197

39. 3-Phospho-D-erythronate hydro-lyase, EC 4.2.1.11
   3-Phospho-D-erythronate <-> H2O + Phosphoenol-4-deoxy-3-tetrulosonate  (cytosol)
   Genes: NZ_CP043808_1_557646_558617

40. ATP:alpha-D-glucose 6-phosphotransferase, EC 2.7.1.1, 2.7.1.2
   ATP + ALPHA-D-GLUCOSE -> H+ + ADP + 6-O-phosphonato-alpha-D-glucopyranose  (cytosol)

41. alpha-D-Glucose 6-phosphate ketol-isomerase, EC 5.3.1.9
   6-O-phosphonato-alpha-D-glucopyranose <-> 6-O-phosphonato-beta-D-fructofuranose  (cytosol)

42. ATP:D-fructose-6-phosphate 1-phosphotransferase, EC 2.7.1.11
   ATP + 6-O-phosphonato-beta-D-fructofuranose -> H+ + ADP + 1,6-di-O-phosphonato-beta-D-fructofuranose  (cytosol)
   Genes: NZ_CP043808_1_3138181_3139197

Genes: NZ_CP043808_1_1817738_1816320, NZ_CP043808_1_557646_558617, NZ_CP043808_1_3138181_3139197, NZ_CP043808_1_1777732_1776959, NZ_CP043808_1_1779949_1778963, NZ_CP043808_1_1778951_1777737, NZ_CP043808_1_2774420_2773683